Steroid biosynthesis in Azospira oryzae (strain ATCC BAA-33 / DSM 13638 / PS)
Subsystem of Path2Models BMID000000140236, a genome-scale metabolic model of Azospira oryzae (strain ATCC BAA-33 / DSM 13638 / PS). It holds 3 reactions and 2 genes.
The model assigns no subsystems; reactions are grouped by the KEGG pathway of their KEGG reaction, so a group may be only a fragment of its pathway. Arrows are two-way because the pipeline did not curate directions.

1. farnesyl-diphosphate:farnesyl-diphosphate farnesyltransferase, EC 2.5.1.-, 2.5.1.103, 2.5.1.21, 2.5.1.96
   2 Farnesyl diphosphate <=> diphosphate(3-) + presqualene diphosphate  (intracellular)
   Genes: MetaCyc_GHAS_2192_MONOMER or MetaCyc_GHAS_2193_MONOMER

2. presqualene-diphosphate diphosphate-lyase (reducing, squalene-forming), EC 1.3.1.-, 1.3.1.96, 2.5.1.21
   H(+) + presqualene diphosphate + NADPH <=> diphosphate(3-) + squalene + NADP(+)  (intracellular)
   Genes: MetaCyc_GHAS_2192_MONOMER or MetaCyc_GHAS_2193_MONOMER

3. squalene,NADPH:oxygen oxidoreductase (2,3-epoxidizing), EC 1.14.13.132, 1.14.99.7
   H(+) + squalene + dioxygen + NADPH <=> (S)-2,3-epoxysqualene + H2O + NADP(+)  (intracellular)

Genes: MetaCyc_GHAS_2192_MONOMER, MetaCyc_GHAS_2193_MONOMER